Model Exported from COBRA Toolbox (hongzhonglu/yeast_GEM_multi_omics_analysis): Glycerophospholipid metabolism
Organism: Saccharomyces cerevisiae S288C
133 reactions and 22 genes.

1. glycerol-3-phosphate dehydrogenase (fad) (r_0490)
   FAD + glycerol 3-phosphate + H+ → dihydroxyacetone phosphate + FADH2  (cytoplasm)
   Genes: GUT2
   Note: model.S(606,384) curated (PR #222)

2. glycerol-3-phosphate dehydrogenase (NAD) (r_0491)
   dihydroxyacetone phosphate + H+ + NADH → glycerol 3-phosphate + NAD  (cytoplasm)
   Genes: GPD1 or GPD2

3. phosphoethanolamine cytidyltransferase (r_0885)
   CTP + H+ + O-phosphoethanolamine → CDP-ethanolamine + diphosphate  (cytoplasm)
   Genes: ECT1

4. acyl dhap reductase (16:0), ER membrane (r_2324)
   H+ + NADPH + acylglycerone phosphate (16:0) → NADP(+) + 1-acyl-sn-glycerol 3-phosphate (16:0)  (cytoplasm)
   Genes: AYR1

5. acyl dhap reductase (16:1), ER membrane (r_2325)
   H+ + NADPH + acylglycerone phosphate (16:1) → NADP(+) + 1-acyl-sn-glycerol 3-phosphate (16:1)  (cytoplasm)
   Genes: AYR1

6. acyl dhap reductase (18:0), ER membrane (r_2326)
   H+ + NADPH + acylglycerone phosphate (18:0) → NADP(+) + 1-acyl-sn-glycerol 3-phosphate (18:0)  (cytoplasm)
   Genes: AYR1

7. acyl dhap reductase (18:1), ER membrane (r_2327)
   H+ + NADPH + acylglycerone phosphate (18:1) → NADP(+) + 1-acyl-sn-glycerol 3-phosphate (18:1)  (cytoplasm)
   Genes: AYR1

8. acyl dhap reductase (16:0), lipid particle (r_2328)
   H+ + acylglycerone phosphate (16:0) + NADPH → 1-acyl-sn-glycerol 3-phosphate (16:0) + NADP(+)  (cytoplasm)
   Genes: AYR1

9. acyl dhap reductase (16:1), lipid particle (r_2329)
   H+ + acylglycerone phosphate (16:1) + NADPH → 1-acyl-sn-glycerol 3-phosphate (16:1) + NADP(+)  (cytoplasm)
   Genes: AYR1

10. acyl dhap reductase (18:0), lipid particle (r_2330)
   H+ + acylglycerone phosphate (18:0) + NADPH → 1-acyl-sn-glycerol 3-phosphate (18:0) + NADP(+)  (cytoplasm)
   Genes: AYR1

11. acyl dhap reductase (18:1), lipid particle (r_2331)
   H+ + acylglycerone phosphate (18:1) + NADPH → 1-acyl-sn-glycerol 3-phosphate (18:1) + NADP(+)  (cytoplasm)
   Genes: AYR1

12. CDP-diacylglycerol synthase (1-16:0, 2-16:1), mitochondrial membrane (r_2440)
   phosphatidate (1-16:0, 2-16:1) + CTP + H+ ⇌ diphosphate + CDP-diacylglycerol (1-16:0, 2-16:1)  (cytoplasm)
   Genes: CDS1

13. CL synthase (1-16:0, 2-16:1, 3-16:0, 4-16:1), mitochondrial membrane (r_2548)
   CDP-diacylglycerol (1-16:0, 2-16:1) + phosphatidylglycerol (1-16:0, 2-16:1) → 2 H+ + CMP + cardiolipin (1-16:0, 2-16:1, 3-16:0, 4-16:1)  (cytoplasm)
   Genes: CRD1
   Note: model.S(1588,1240) curated (PR #222)

14. CL (1-16:0, 2-16:1, 3-16:0, 4-16:1) phospholipase (3-position), mitochondrial membrane (r_2602)
   H2O + cardiolipin (1-16:0, 2-16:1, 3-16:0, 4-16:1) → H+ + palmitate + monolysocardiolipin (1-16:0, 2-16:1, 4-16:1)  (cytoplasm)
   Genes: CLD1

15. CL synthase (1-16:0, 2-16:1, 3-18:1, 4-16:1), mitochondrial membrane (r_2551)
   CDP-diacylglycerol (1-16:0, 2-16:1) + phosphatidylglycerol (1-18:1, 2-16:1) → 2 H+ + CMP + cardiolipin (1-16:0, 2-16:1, 3-18:1, 4-16:1)  (cytoplasm)
   Genes: CRD1
   Note: model.S(1588,1243) curated (PR #222)

16. CDP-diacylglycerol synthase (1-16:1, 2-16:1), mitochondrial membrane (r_2441)
   CTP + H+ + phosphatidate (1-16:1, 2-16:1) ⇌ diphosphate + CDP-diacylglycerol (1-16:1, 2-16:1)  (cytoplasm)
   Genes: CDS1

17. CDP-diacylglycerol synthase (1-18:0, 2-16:1), mitochondrial membrane (r_2442)
   CTP + H+ + phosphatidate (1-18:0, 2-16:1) ⇌ diphosphate + CDP-diacylglycerol (1-18:0, 2-16:1)  (cytoplasm)
   Genes: CDS1

18. CDP-diacylglycerol synthase (1-18:1, 2-16:1), mitochondrial membrane (r_2443)
   CTP + H+ + phosphatidate (1-18:1, 2-16:1) ⇌ diphosphate + CDP-diacylglycerol (1-18:1, 2-16:1)  (cytoplasm)
   Genes: CDS1

19. CL synthase (1-18:1, 2-16:1, 3-18:0, 4-16:1), mitochondrial membrane (r_2568)
   CDP-diacylglycerol (1-18:1, 2-16:1) + phosphatidylglycerol (1-18:0, 2-16:1) → 2 H+ + CMP + cardiolipin (1-18:1, 2-16:1, 3-18:0, 4-16:1)  (cytoplasm)
   Genes: CRD1
   Note: model.S(1588,1260) curated (PR #222)

20. CDP-diacylglycerol synthase (1-16:0, 2-18:1), mitochondrial membrane (r_2444)
   CTP + H+ + phosphatidate (1-16:0, 2-18:1) ⇌ diphosphate + CDP-diacylglycerol (1-16:0, 2-18:1)  (cytoplasm)
   Genes: CDS1

21. phosphatidylglycerolphosphate synthase (1-16:0, 2-18:1), mitochondrial membrane (r_2540)
   CDP-diacylglycerol (1-16:0, 2-18:1) + glycerol 3-phosphate → CMP + 3-(3-sn-phosphatidyl)-sn-glycerol 1-phosphate (1-16:0, 2-18:1)  (cytoplasm)
   Genes: PGS1
   Note: model.S(1588,1232) curated (PR #222)

22. PGP phosphatase (1-16:0, 2-18:1), mitochondrial membrane (r_2546)
   3-(3-sn-phosphatidyl)-sn-glycerol 1-phosphate (1-16:0, 2-18:1) + H2O → 2 H+ + phosphate + phosphatidylglycerol (1-16:0, 2-18:1)  (cytoplasm)
   Genes: GEP4
   Note: model.S(1588,1238) curated (PR #222)

23. CL synthase (1-16:1, 2-18:1, 3-16:0, 4-18:1), mitochondrial membrane (r_2582)
   CDP-diacylglycerol (1-16:1, 2-18:1) + phosphatidylglycerol (1-16:0, 2-18:1) → 2 H+ + CMP + cardiolipin (1-16:1, 2-18:1, 3-16:0, 4-18:1)  (cytoplasm)
   Genes: CRD1
   Note: model.S(1588,1274) curated (PR #222)

24. PG phospholipase C (1-16:0, 2-18:1), mitochondrial membrane (r_3102)
   H2O + phosphatidylglycerol (1-16:0, 2-18:1) → 2 H+ + glycerol 3-phosphate + diglyceride (1-16:0, 2-18:1)  (cytoplasm)
   Genes: PGC1
   Note: model.S(1588,1776) curated (PR #222)

25. CDP-diacylglycerol synthase (1-16:1, 2-18:1), mitochondrial membrane (r_2445)
   CTP + H+ + phosphatidate (1-16:1, 2-18:1) ⇌ diphosphate + CDP-diacylglycerol (1-16:1, 2-18:1)  (cytoplasm)
   Genes: CDS1

26. PS decarboxylase (1-16:0, 2-16:1), mitochondrial membrane (r_2464)
   phosphatidyl-L-serine (1-16:0, 2-16:1) → CO2 + phosphatidylethanolamine (1-16:0, 2-16:1)  (cytoplasm)
   Genes: PSD1
   Note: model.S(1588,1156) curated (PR #222)

27. PS decarboxylase (1-16:1, 2-16:1), mitochondrial membrane (r_2465)
   phosphatidyl-L-serine (1-16:1, 2-16:1) → CO2 + phosphatidylethanolamine (1-16:1, 2-16:1)  (cytoplasm)
   Genes: PSD1
   Note: model.S(1588,1157) curated (PR #222)

28. PS decarboxylase (1-18:0, 2-16:1), mitochondrial membrane (r_2466)
   phosphatidyl-L-serine (1-18:0, 2-16:1) → CO2 + phosphatidylethanolamine (1-18:0, 2-16:1)  (cytoplasm)
   Genes: PSD1
   Note: model.S(1588,1158) curated (PR #222)

29. PS decarboxylase (1-18:1, 2-16:1), mitochondrial membrane (r_2467)
   phosphatidyl-L-serine (1-18:1, 2-16:1) → CO2 + phosphatidylethanolamine (1-18:1, 2-16:1)  (cytoplasm)
   Genes: PSD1
   Note: model.S(1588,1159) curated (PR #222)

30. PS decarboxylase (1-16:0, 2-18:1), mitochondrial membrane (r_2468)
   phosphatidyl-L-serine (1-16:0, 2-18:1) → CO2 + phosphatidylethanolamine (1-16:0, 2-18:1)  (cytoplasm)
   Genes: PSD1
   Note: model.S(1588,1160) curated (PR #222)

31. PS decarboxylase (1-16:1, 2-18:1), mitochondrial membrane (r_2469)
   phosphatidyl-L-serine (1-16:1, 2-18:1) → CO2 + phosphatidylethanolamine (1-16:1, 2-18:1)  (cytoplasm)
   Genes: PSD1
   Note: model.S(1588,1161) curated (PR #222)

32. PS decarboxylase (1-18:0, 2-18:1), mitochondrial membrane (r_2470)
   phosphatidyl-L-serine (1-18:0, 2-18:1) → CO2 + phosphatidylethanolamine (1-18:0, 2-18:1)  (cytoplasm)
   Genes: PSD1
   Note: model.S(1588,1162) curated (PR #222)

33. PS decarboxylase (1-18:1, 2-18:1), mitochondrial membrane (r_2471)
   phosphatidyl-L-serine (1-18:1, 2-18:1) → CO2 + phosphatidylethanolamine (1-18:1, 2-18:1)  (cytoplasm)
   Genes: PSD1
   Note: model.S(1588,1163) curated (PR #222)

34. PS decarboxylase (1-16:0, 2-16:1), Golgi membrane (r_2472)
   phosphatidyl-L-serine (1-16:0, 2-16:1) → CO2 + phosphatidylethanolamine (1-16:0, 2-16:1)  (cytoplasm)
   Genes: PSD2
   Note: model.S(1640,1164) curated (PR #222)

35. PS decarboxylase (1-16:1, 2-16:1), Golgi membrane (r_2473)
   phosphatidyl-L-serine (1-16:1, 2-16:1) → CO2 + phosphatidylethanolamine (1-16:1, 2-16:1)  (cytoplasm)
   Genes: PSD2
   Note: model.S(1640,1165) curated (PR #222)

36. PS decarboxylase (1-18:0, 2-16:1), Golgi membrane (r_2474)
   phosphatidyl-L-serine (1-18:0, 2-16:1) → CO2 + phosphatidylethanolamine (1-18:0, 2-16:1)  (cytoplasm)
   Genes: PSD2
   Note: model.S(1640,1166) curated (PR #222)

37. PS decarboxylase (1-18:1, 2-16:1), Golgi membrane (r_2475)
   phosphatidyl-L-serine (1-18:1, 2-16:1) → CO2 + phosphatidylethanolamine (1-18:1, 2-16:1)  (cytoplasm)
   Genes: PSD2
   Note: model.S(1640,1167) curated (PR #222)

38. PS decarboxylase (1-16:0, 2-18:1), Golgi membrane (r_2476)
   phosphatidyl-L-serine (1-16:0, 2-18:1) → CO2 + phosphatidylethanolamine (1-16:0, 2-18:1)  (cytoplasm)
   Genes: PSD2
   Note: model.S(1640,1168) curated (PR #222)

39. PS decarboxylase (1-16:1, 2-18:1), Golgi membrane (r_2477)
   phosphatidyl-L-serine (1-16:1, 2-18:1) → CO2 + phosphatidylethanolamine (1-16:1, 2-18:1)  (cytoplasm)
   Genes: PSD2
   Note: model.S(1640,1169) curated (PR #222)

40. PS decarboxylase (1-18:0, 2-18:1), Golgi membrane (r_2478)
   phosphatidyl-L-serine (1-18:0, 2-18:1) → CO2 + phosphatidylethanolamine (1-18:0, 2-18:1)  (cytoplasm)
   Genes: PSD2
   Note: model.S(1640,1170) curated (PR #222)

41. PS decarboxylase (1-18:1, 2-18:1), Golgi membrane (r_2479)
   phosphatidyl-L-serine (1-18:1, 2-18:1) → CO2 + phosphatidylethanolamine (1-18:1, 2-18:1)  (cytoplasm)
   Genes: PSD2
   Note: model.S(1640,1171) curated (PR #222)

42. PS decarboxylase (1-16:0, 2-16:1), vacuolar membrane (r_2480)
   phosphatidyl-L-serine (1-16:0, 2-16:1) → CO2 + phosphatidylethanolamine (1-16:0, 2-16:1)  (cytoplasm)
   Genes: PSD2
   Note: model.S(1658,1172) curated (PR #222)

43. PS decarboxylase (1-16:1, 2-16:1), vacuolar membrane (r_2481)
   phosphatidyl-L-serine (1-16:1, 2-16:1) → CO2 + phosphatidylethanolamine (1-16:1, 2-16:1)  (cytoplasm)
   Genes: PSD2
   Note: model.S(1658,1173) curated (PR #222)

44. PS decarboxylase (1-18:0, 2-16:1), vacuolar membrane (r_2482)
   phosphatidyl-L-serine (1-18:0, 2-16:1) → CO2 + phosphatidylethanolamine (1-18:0, 2-16:1)  (cytoplasm)
   Genes: PSD2
   Note: model.S(1658,1174) curated (PR #222)

45. PS decarboxylase (1-18:1, 2-16:1), vacuolar membrane (r_2483)
   phosphatidyl-L-serine (1-18:1, 2-16:1) → CO2 + phosphatidylethanolamine (1-18:1, 2-16:1)  (cytoplasm)
   Genes: PSD2
   Note: model.S(1658,1175) curated (PR #222)

46. PS decarboxylase (1-16:0, 2-18:1), vacuolar membrane (r_2484)
   phosphatidyl-L-serine (1-16:0, 2-18:1) → CO2 + phosphatidylethanolamine (1-16:0, 2-18:1)  (cytoplasm)
   Genes: PSD2
   Note: model.S(1658,1176) curated (PR #222)

47. PS decarboxylase (1-16:1, 2-18:1), vacuolar membrane (r_2485)
   phosphatidyl-L-serine (1-16:1, 2-18:1) → CO2 + phosphatidylethanolamine (1-16:1, 2-18:1)  (cytoplasm)
   Genes: PSD2
   Note: model.S(1658,1177) curated (PR #222)

48. PS decarboxylase (1-18:0, 2-18:1), vacuolar membrane (r_2486)
   phosphatidyl-L-serine (1-18:0, 2-18:1) → CO2 + phosphatidylethanolamine (1-18:0, 2-18:1)  (cytoplasm)
   Genes: PSD2
   Note: model.S(1658,1178) curated (PR #222)

49. PS decarboxylase (1-18:1, 2-18:1), vacuolar membrane (r_2487)
   phosphatidyl-L-serine (1-18:1, 2-18:1) → CO2 + phosphatidylethanolamine (1-18:1, 2-18:1)  (cytoplasm)
   Genes: PSD2
   Note: model.S(1658,1179) curated (PR #222)

50. DAG kinase (1-16:0, 2-16:1), ER membrane (r_2512)
   H+ + diglyceride (1-16:0, 2-16:1) + CTP → phosphatidate (1-16:0, 2-16:1) + CDP  (cytoplasm)
   Genes: DGK1
   Note: model.S(1281,1204) curated (PR #222)

51. CDP-diacylglycerol synthase (1-16:0, 2-16:1), ER membrane (r_2432)
   H+ + phosphatidate (1-16:0, 2-16:1) + CTP ⇌ diphosphate + CDP-diacylglycerol (1-16:0, 2-16:1)  (cytoplasm)
   Genes: CDS1

52. PS synthase (1-16:0, 2-16:1), ER membrane (r_2446)
   CDP-diacylglycerol (1-16:0, 2-16:1) + L-serine → 2 H+ + CMP + phosphatidyl-L-serine (1-16:0, 2-16:1)  (cytoplasm)
   Genes: CHO1
   Note: model.S(1281,1138) curated (PR #222)

53. DAG kinase (1-16:1, 2-16:1), ER membrane (r_2513)
   H+ + diglyceride (1-16:1, 2-16:1) + CTP → phosphatidate (1-16:1, 2-16:1) + CDP  (cytoplasm)
   Genes: DGK1
   Note: model.S(1281,1205) curated (PR #222)

54. CDP-diacylglycerol synthase (1-16:1, 2-16:1), ER membrane (r_2433)
   H+ + phosphatidate (1-16:1, 2-16:1) + CTP ⇌ diphosphate + CDP-diacylglycerol (1-16:1, 2-16:1)  (cytoplasm)
   Genes: CDS1

55. PS synthase (1-16:1, 2-16:1), ER membrane (r_2447)
   CDP-diacylglycerol (1-16:1, 2-16:1) + L-serine → 2 H+ + CMP + phosphatidyl-L-serine (1-16:1, 2-16:1)  (cytoplasm)
   Genes: CHO1
   Note: model.S(1281,1139) curated (PR #222)

56. DAG kinase (1-18:0, 2-16:1), ER membrane (r_2514)
   H+ + diglyceride (1-18:0, 2-16:1) + CTP → phosphatidate (1-18:0, 2-16:1) + CDP  (cytoplasm)
   Genes: DGK1
   Note: model.S(1281,1206) curated (PR #222)

57. CDP-diacylglycerol synthase (1-18:0, 2-16:1), ER membrane (r_2434)
   H+ + phosphatidate (1-18:0, 2-16:1) + CTP ⇌ diphosphate + CDP-diacylglycerol (1-18:0, 2-16:1)  (cytoplasm)
   Genes: CDS1

58. PS synthase (1-18:0, 2-16:1), ER membrane (r_2448)
   CDP-diacylglycerol (1-18:0, 2-16:1) + L-serine → 2 H+ + CMP + phosphatidyl-L-serine (1-18:0, 2-16:1)  (cytoplasm)
   Genes: CHO1
   Note: model.S(1281,1140) curated (PR #222)

59. DAG kinase (1-18:1, 2-16:1), ER membrane (r_2515)
   H+ + diglyceride (1-18:1, 2-16:1) + CTP → phosphatidate (1-18:1, 2-16:1) + CDP  (cytoplasm)
   Genes: DGK1
   Note: model.S(1281,1207) curated (PR #222)

60. CDP-diacylglycerol synthase (1-18:1, 2-16:1), ER membrane (r_2435)
   H+ + phosphatidate (1-18:1, 2-16:1) + CTP ⇌ diphosphate + CDP-diacylglycerol (1-18:1, 2-16:1)  (cytoplasm)
   Genes: CDS1

61. PS synthase (1-18:1, 2-16:1), ER membrane (r_2449)
   CDP-diacylglycerol (1-18:1, 2-16:1) + L-serine → 2 H+ + CMP + phosphatidyl-L-serine (1-18:1, 2-16:1)  (cytoplasm)
   Genes: CHO1
   Note: model.S(1281,1141) curated (PR #222)

62. DAG kinase (1-16:0, 2-18:1), ER membrane (r_2516)
   H+ + diglyceride (1-16:0, 2-18:1) + CTP → phosphatidate (1-16:0, 2-18:1) + CDP  (cytoplasm)
   Genes: DGK1
   Note: model.S(1281,1208) curated (PR #222)

63. CDP-diacylglycerol synthase (1-16:0, 2-18:1), ER membrane (r_2436)
   H+ + phosphatidate (1-16:0, 2-18:1) + CTP ⇌ diphosphate + CDP-diacylglycerol (1-16:0, 2-18:1)  (cytoplasm)
   Genes: CDS1

64. PS synthase (1-16:0, 2-18:1), ER membrane (r_2450)
   CDP-diacylglycerol (1-16:0, 2-18:1) + L-serine → 2 H+ + CMP + phosphatidyl-L-serine (1-16:0, 2-18:1)  (cytoplasm)
   Genes: CHO1
   Note: model.S(1281,1142) curated (PR #222)

65. DAG kinase (1-16:1, 2-18:1), ER membrane (r_2517)
   H+ + diglyceride (1-16:1, 2-18:1) + CTP → phosphatidate (1-16:1, 2-18:1) + CDP  (cytoplasm)
   Genes: DGK1
   Note: model.S(1281,1209) curated (PR #222)

66. CDP-diacylglycerol synthase (1-16:1, 2-18:1), ER membrane (r_2437)
   H+ + phosphatidate (1-16:1, 2-18:1) + CTP ⇌ diphosphate + CDP-diacylglycerol (1-16:1, 2-18:1)  (cytoplasm)
   Genes: CDS1

67. PS synthase (1-16:1, 2-18:1), ER membrane (r_2451)
   CDP-diacylglycerol (1-16:1, 2-18:1) + L-serine → 2 H+ + CMP + phosphatidyl-L-serine (1-16:1, 2-18:1)  (cytoplasm)
   Genes: CHO1
   Note: model.S(1281,1143) curated (PR #222)

68. DAG kinase (1-18:0, 2-18:1), ER membrane (r_2518)
   H+ + diglyceride (1-18:0, 2-18:1) + CTP → phosphatidate (1-18:0, 2-18:1) + CDP  (cytoplasm)
   Genes: DGK1
   Note: model.S(1281,1210) curated (PR #222)

69. CDP-diacylglycerol synthase (1-18:0, 2-18:1), ER membrane (r_2438)
   H+ + phosphatidate (1-18:0, 2-18:1) + CTP ⇌ diphosphate + CDP-diacylglycerol (1-18:0, 2-18:1)  (cytoplasm)
   Genes: CDS1

70. PS synthase (1-18:0, 2-18:1), ER membrane (r_2452)
   CDP-diacylglycerol (1-18:0, 2-18:1) + L-serine → 2 H+ + CMP + phosphatidyl-L-serine (1-18:0, 2-18:1)  (cytoplasm)
   Genes: CHO1
   Note: model.S(1281,1144) curated (PR #222)

71. DAG kinase (1-18:1, 2-18:1), ER membrane (r_2519)
   H+ + diglyceride (1-18:1, 2-18:1) + CTP → phosphatidate (1-18:1, 2-18:1) + CDP  (cytoplasm)
   Genes: DGK1
   Note: model.S(1281,1211) curated (PR #222)

72. CDP-diacylglycerol synthase (1-18:1, 2-18:1), ER membrane (r_2439)
   H+ + phosphatidate (1-18:1, 2-18:1) + CTP ⇌ diphosphate + CDP-diacylglycerol (1-18:1, 2-18:1)  (cytoplasm)
   Genes: CDS1

73. PS synthase (1-18:1, 2-18:1), ER membrane (r_2453)
   CDP-diacylglycerol (1-18:1, 2-18:1) + L-serine → 2 H+ + CMP + phosphatidyl-L-serine (1-18:1, 2-18:1)  (cytoplasm)
   Genes: CHO1
   Note: model.S(1281,1145) curated (PR #222)

74. ethanolaminephosphotransferase (1-16:0, 2-16:1), ER membrane (r_2520)
   diglyceride (1-16:0, 2-16:1) + CDP-ethanolamine → H+ + CMP + phosphatidylethanolamine (1-16:0, 2-16:1)  (cytoplasm)
   Genes: EPT1

75. PE methyltransferase (1-16:0, 2-16:1), ER membrane (r_2488)
   phosphatidylethanolamine (1-16:0, 2-16:1) + S-adenosyl-L-methionine → H+ + S-adenosyl-L-homocysteine + phosphatidyl-N-methylethanolamine (1-16:0, 2-16:1)  (cytoplasm)
   Genes: CHO2 or OPI3

76. phosphatidyl-N-methylethanolamine methyltransferase (1-16:0, 2-16:1), ER membrane (r_2496)
   S-adenosyl-L-methionine + phosphatidyl-N-methylethanolamine (1-16:0, 2-16:1) → H+ + S-adenosyl-L-homocysteine + phosphatidyl-N,N-dimethylethanolamine (1-16:0, 2-16:1)  (cytoplasm)
   Genes: OPI3

77. phosphatidyl-N,N-dimethylethanolamine methyltransferase (1-16:0, 2-16:1), ER membrane (r_2504)
   S-adenosyl-L-methionine + phosphatidyl-N,N-dimethylethanolamine (1-16:0, 2-16:1) → H+ + S-adenosyl-L-homocysteine + phosphatidylcholine (1-16:0, 2-16:1)  (cytoplasm)
   Genes: OPI3

78. ethanolaminephosphotransferase (1-16:1, 2-16:1), ER membrane (r_2521)
   diglyceride (1-16:1, 2-16:1) + CDP-ethanolamine → H+ + CMP + phosphatidylethanolamine (1-16:1, 2-16:1)  (cytoplasm)
   Genes: EPT1

79. PE methyltransferase (1-16:1, 2-16:1), ER membrane (r_2489)
   S-adenosyl-L-methionine + phosphatidylethanolamine (1-16:1, 2-16:1) → H+ + S-adenosyl-L-homocysteine + phosphatidyl-N-methylethanolamine (1-16:1, 2-16:1)  (cytoplasm)
   Genes: CHO2 or OPI3

80. phosphatidyl-N-methylethanolamine methyltransferase (1-16:1, 2-16:1), ER membrane (r_2497)
   S-adenosyl-L-methionine + phosphatidyl-N-methylethanolamine (1-16:1, 2-16:1) → H+ + S-adenosyl-L-homocysteine + phosphatidyl-N,N-dimethylethanolamine (1-16:1, 2-16:1)  (cytoplasm)
   Genes: OPI3

81. phosphatidyl-N,N-dimethylethanolamine methyltransferase (1-16:1, 2-16:1), ER membrane (r_2505)
   S-adenosyl-L-methionine + phosphatidyl-N,N-dimethylethanolamine (1-16:1, 2-16:1) → H+ + S-adenosyl-L-homocysteine + phosphatidylcholine (1-16:1, 2-16:1)  (cytoplasm)
   Genes: OPI3

82. ethanolaminephosphotransferase (1-18:0, 2-16:1), ER membrane (r_2522)
   diglyceride (1-18:0, 2-16:1) + CDP-ethanolamine → H+ + CMP + phosphatidylethanolamine (1-18:0, 2-16:1)  (cytoplasm)
   Genes: EPT1

83. PE methyltransferase (1-18:0, 2-16:1), ER membrane (r_2490)
   S-adenosyl-L-methionine + phosphatidylethanolamine (1-18:0, 2-16:1) → H+ + S-adenosyl-L-homocysteine + phosphatidyl-N-methylethanolamine (1-18:0, 2-16:1)  (cytoplasm)
   Genes: CHO2 or OPI3

84. phosphatidyl-N-methylethanolamine methyltransferase (1-18:0, 2-16:1), ER membrane (r_2498)
   S-adenosyl-L-methionine + phosphatidyl-N-methylethanolamine (1-18:0, 2-16:1) → H+ + S-adenosyl-L-homocysteine + phosphatidyl-N,N-dimethylethanolamine (1-18:0, 2-16:1)  (cytoplasm)
   Genes: OPI3

85. phosphatidyl-N,N-dimethylethanolamine methyltransferase (1-18:0, 2-16:1), ER membrane (r_2506)
   S-adenosyl-L-methionine + phosphatidyl-N,N-dimethylethanolamine (1-18:0, 2-16:1) → H+ + S-adenosyl-L-homocysteine + phosphatidylcholine (1-18:0, 2-16:1)  (cytoplasm)
   Genes: OPI3

86. ethanolaminephosphotransferase (1-18:1, 2-16:1), ER membrane (r_2523)
   diglyceride (1-18:1, 2-16:1) + CDP-ethanolamine → H+ + CMP + phosphatidylethanolamine (1-18:1, 2-16:1)  (cytoplasm)
   Genes: EPT1

87. ethanolaminephosphotransferase (1-16:0, 2-18:1), ER membrane (r_2524)
   diglyceride (1-16:0, 2-18:1) + CDP-ethanolamine → H+ + CMP + phosphatidylethanolamine (1-16:0, 2-18:1)  (cytoplasm)
   Genes: EPT1

88. PE methyltransferase (1-16:0, 2-18:1), ER membrane (r_2492)
   S-adenosyl-L-methionine + phosphatidylethanolamine (1-16:0, 2-18:1) → H+ + S-adenosyl-L-homocysteine + phosphatidyl-N-methylethanolamine (1-16:0, 2-18:1)  (cytoplasm)
   Genes: CHO2 or OPI3

89. phosphatidyl-N-methylethanolamine methyltransferase (1-16:0, 2-18:1), ER membrane (r_2500)
   S-adenosyl-L-methionine + phosphatidyl-N-methylethanolamine (1-16:0, 2-18:1) → H+ + S-adenosyl-L-homocysteine + phosphatidyl-N,N-dimethylethanolamine (1-16:0, 2-18:1)  (cytoplasm)
   Genes: OPI3

90. phosphatidyl-N,N-dimethylethanolamine methyltransferase (1-16:0, 2-18:1), ER membrane (r_2508)
   S-adenosyl-L-methionine + phosphatidyl-N,N-dimethylethanolamine (1-16:0, 2-18:1) → H+ + S-adenosyl-L-homocysteine + phosphatidylcholine (1-16:0, 2-18:1)  (cytoplasm)
   Genes: OPI3

91. ethanolaminephosphotransferase (1-16:1, 2-18:1), ER membrane (r_2525)
   diglyceride (1-16:1, 2-18:1) + CDP-ethanolamine → H+ + CMP + phosphatidylethanolamine (1-16:1, 2-18:1)  (cytoplasm)
   Genes: EPT1

92. ethanolaminephosphotransferase (1-18:0, 2-18:1), ER membrane (r_2526)
   diglyceride (1-18:0, 2-18:1) + CDP-ethanolamine → H+ + CMP + phosphatidylethanolamine (1-18:0, 2-18:1)  (cytoplasm)
   Genes: EPT1

93. ethanolaminephosphotransferase (1-18:1, 2-18:1), ER membrane (r_2527)
   diglyceride (1-18:1, 2-18:1) + CDP-ethanolamine → H+ + CMP + phosphatidylethanolamine (1-18:1, 2-18:1)  (cytoplasm)
   Genes: EPT1

94. PE methyltransferase (1-18:1, 2-18:1), ER membrane (r_2495)
   S-adenosyl-L-methionine + phosphatidylethanolamine (1-18:1, 2-18:1) → H+ + S-adenosyl-L-homocysteine + phosphatidyl-N-methylethanolamine (1-18:1, 2-18:1)  (cytoplasm)
   Genes: CHO2 or OPI3

95. phosphatidyl-N-methylethanolamine methyltransferase (1-18:1, 2-18:1), ER membrane (r_2503)
   S-adenosyl-L-methionine + phosphatidyl-N-methylethanolamine (1-18:1, 2-18:1) → H+ + S-adenosyl-L-homocysteine + phosphatidyl-N,N-dimethylethanolamine (1-18:1, 2-18:1)  (cytoplasm)
   Genes: OPI3

96. cholinephosphotransferase (1-16:0, 2-16:1), ER membrane (r_2528)
   diglyceride (1-16:0, 2-16:1) + CDP-choline → H+ + CMP + phosphatidylcholine (1-16:0, 2-16:1)  (cytoplasm)
   Genes: EPT1 or CPT1

97. cholinephosphotransferase (1-16:1, 2-16:1), ER membrane (r_2529)
   diglyceride (1-16:1, 2-16:1) + CDP-choline → H+ + CMP + phosphatidylcholine (1-16:1, 2-16:1)  (cytoplasm)
   Genes: EPT1 or CPT1

98. cholinephosphotransferase (1-18:0, 2-16:1), ER membrane (r_2530)
   diglyceride (1-18:0, 2-16:1) + CDP-choline → H+ + CMP + phosphatidylcholine (1-18:0, 2-16:1)  (cytoplasm)
   Genes: EPT1 or CPT1

99. cholinephosphotransferase (1-18:1, 2-16:1), ER membrane (r_2531)
   diglyceride (1-18:1, 2-16:1) + CDP-choline → H+ + CMP + phosphatidylcholine (1-18:1, 2-16:1)  (cytoplasm)
   Genes: EPT1 or CPT1

100. cholinephosphotransferase (1-16:0, 2-18:1), ER membrane (r_2532)
   diglyceride (1-16:0, 2-18:1) + CDP-choline → H+ + CMP + phosphatidylcholine (1-16:0, 2-18:1)  (cytoplasm)
   Genes: EPT1 or CPT1

101. cholinephosphotransferase (1-16:1, 2-18:1), ER membrane (r_2533)
   diglyceride (1-16:1, 2-18:1) + CDP-choline → H+ + CMP + phosphatidylcholine (1-16:1, 2-18:1)  (cytoplasm)
   Genes: EPT1 or CPT1

102. cholinephosphotransferase (1-18:0, 2-18:1), ER membrane (r_2534)
   diglyceride (1-18:0, 2-18:1) + CDP-choline → H+ + CMP + phosphatidylcholine (1-18:0, 2-18:1)  (cytoplasm)
   Genes: EPT1 or CPT1

103. cholinephosphotransferase (1-18:1, 2-18:1), ER membrane (r_2535)
   diglyceride (1-18:1, 2-18:1) + CDP-choline → H+ + CMP + phosphatidylcholine (1-18:1, 2-18:1)  (cytoplasm)
   Genes: EPT1 or CPT1

104. PGP phosphatase (1-16:0, 2-16:1), mitochondrial membrane (r_2542)
   3-(3-sn-phosphatidyl)-sn-glycerol 1-phosphate (1-16:0, 2-16:1) + H2O → 2 H+ + phosphatidylglycerol (1-16:0, 2-16:1) + phosphate  (cytoplasm)
   Genes: GEP4
   Note: model.S(1588,1234) curated (PR #222)

105. PG phospholipase C (1-16:0, 2-16:1), mitochondrial membrane (r_3098)
   H2O + phosphatidylglycerol (1-16:0, 2-16:1) → 2 H+ + glycerol 3-phosphate + diglyceride (1-16:0, 2-16:1)  (cytoplasm)
   Genes: PGC1
   Note: model.S(1588,1772) curated (PR #222)

106. PGP phosphatase (1-16:1, 2-16:1), mitochondrial membrane (r_2543)
   3-(3-sn-phosphatidyl)-sn-glycerol 1-phosphate (1-16:1, 2-16:1) + H2O → 2 H+ + phosphate + phosphatidylglycerol (1-16:1, 2-16:1)  (cytoplasm)
   Genes: GEP4
   Note: model.S(1588,1235) curated (PR #222)

107. PG phospholipase C (1-16:1, 2-16:1), mitochondrial membrane (r_3099)
   H2O + phosphatidylglycerol (1-16:1, 2-16:1) → 2 H+ + glycerol 3-phosphate + diglyceride (1-16:1, 2-16:1)  (cytoplasm)
   Genes: PGC1
   Note: model.S(1588,1773) curated (PR #222)

108. PGP phosphatase (1-18:0, 2-16:1), mitochondrial membrane (r_2544)
   3-(3-sn-phosphatidyl)-sn-glycerol 1-phosphate (1-18:0, 2-16:1) + H2O → 2 H+ + phosphate + phosphatidylglycerol (1-18:0, 2-16:1)  (cytoplasm)
   Genes: GEP4
   Note: model.S(1588,1236) curated (PR #222)

109. PG phospholipase C (1-18:0, 2-16:1), mitochondrial membrane (r_3100)
   H2O + phosphatidylglycerol (1-18:0, 2-16:1) → 2 H+ + glycerol 3-phosphate + diglyceride (1-18:0, 2-16:1)  (cytoplasm)
   Genes: PGC1
   Note: model.S(1588,1774) curated (PR #222)

110. PGP phosphatase (1-18:1, 2-16:1), mitochondrial membrane (r_2545)
   3-(3-sn-phosphatidyl)-sn-glycerol 1-phosphate (1-18:1, 2-16:1) + H2O → 2 H+ + phosphate + phosphatidylglycerol (1-18:1, 2-16:1)  (cytoplasm)
   Genes: GEP4
   Note: model.S(1588,1237) curated (PR #222)

111. PG phospholipase C (1-18:1, 2-16:1), mitochondrial membrane (r_3101)
   H2O + phosphatidylglycerol (1-18:1, 2-16:1) → 2 H+ + glycerol 3-phosphate + diglyceride (1-18:1, 2-16:1)  (cytoplasm)
   Genes: PGC1
   Note: model.S(1588,1775) curated (PR #222)

112. PGP phosphatase (1-16:1, 2-18:1), mitochondrial membrane (r_2547)
   3-(3-sn-phosphatidyl)-sn-glycerol 1-phosphate (1-16:1, 2-18:1) + H2O → 2 H+ + phosphate + phosphatidylglycerol (1-16:1, 2-18:1)  (cytoplasm)
   Genes: GEP4
   Note: model.S(1588,1239) curated (PR #222)

113. PG phospholipase C (1-16:1, 2-18:1), mitochondrial membrane (r_3103)
   H2O + phosphatidylglycerol (1-16:1, 2-18:1) → 2 H+ + glycerol 3-phosphate + diglyceride (1-16:1, 2-18:1)  (cytoplasm)
   Genes: PGC1
   Note: model.S(1588,1777) curated (PR #222)

114. CL (1-16:0, 2-16:1, 3-18:0, 4-16:1) phospholipase (1-position), mitochondrial membrane (r_2586)
   H2O + cardiolipin (1-16:0, 2-16:1, 3-18:0, 4-16:1) → H+ + palmitate + monolysocardiolipin (2-16:1, 3-18:0, 4-16:1)  (cytoplasm)
   Genes: CLD1

115. CL (1-18:0, 2-16:1, 3-18:0, 4-16:1) phospholipase (1-position), mitochondrial membrane (r_2592)
   H2O + cardiolipin (1-18:0, 2-16:1, 3-18:0, 4-16:1) → H+ + monolysocardiolipin (2-16:1, 3-18:0, 4-16:1) + stearate  (cytoplasm)
   Genes: CLD1

116. CL (1-16:0, 2-18:1, 3-18:0, 4-16:1) phospholipase (1-position), mitochondrial membrane (r_2598)
   H2O + cardiolipin (1-16:0, 2-18:1, 3-18:0, 4-16:1) → H+ + palmitate + monolysocardiolipin (2-18:1, 3-18:0, 4-16:1)  (cytoplasm)
   Genes: CLD1

117. MLCL (2-18:1, 3-18:0, 4-16:1):PC (1-18:1, 2-16:1) acyltransferase, mitochondrial membrane (r_2687)
   monolysocardiolipin (2-18:1, 3-18:0, 4-16:1) + phosphatidylcholine (1-18:1, 2-16:1) ⇌ cardiolipin (1-16:1, 2-18:1, 3-18:0, 4-16:1) + 1-acylglycerophosphocholine (18:1)  (cytoplasm)
   Genes: TAZ1

118. CL (1-16:1, 2-18:1, 3-18:0, 4-16:1) phospholipase (3-position), mitochondrial membrane (r_2618)
   H2O + cardiolipin (1-16:1, 2-18:1, 3-18:0, 4-16:1) → H+ + stearate + monolysocardiolipin (1-16:1, 2-18:1, 4-16:1)  (cytoplasm)
   Genes: CLD1

119. MLCL (1-16:1, 2-18:1, 4-16:1):PC (1-18:1, 2-18:1) acyltransferase, mitochondrial membrane (r_2803)
   monolysocardiolipin (1-16:1, 2-18:1, 4-16:1) + phosphatidylcholine (1-18:1, 2-18:1) ⇌ cardiolipin (1-16:1, 2-18:1, 3-18:1, 4-16:1) + 1-acylglycerophosphocholine (18:1)  (cytoplasm)
   Genes: TAZ1

120. lysoPC acyltransferase (1-18:1, 2-16:1), mitochondrial membrane (r_2818)
   1-acylglycerophosphocholine (18:1) + palmitoleoyl-CoA(4-) → phosphatidylcholine (1-18:1, 2-16:1) + CoA  (cytoplasm)

121. lysoPC acyltransferase (1-18:1, 2-18:1), mitochondrial membrane (r_2819)
   1-acylglycerophosphocholine (18:1) + oleoyl-CoA → phosphatidylcholine (1-18:1, 2-18:1) + CoA  (cytoplasm)

122. CL (1-18:1, 2-16:1, 3-16:0, 4-18:1) phospholipase (3-position), mitochondrial membrane (r_2613)
   H2O + cardiolipin (1-18:1, 2-16:1, 3-16:0, 4-18:1) → H+ + palmitate + monolysocardiolipin (1-18:1, 2-16:1, 4-18:1)  (cytoplasm)
   Genes: CLD1

123. MLCL (1-18:1, 2-16:1, 4-18:1):PC (1-16:1, 2-16:1) acyltransferase, mitochondrial membrane (r_2773)
   monolysocardiolipin (1-18:1, 2-16:1, 4-18:1) + phosphatidylcholine (1-16:1, 2-16:1) ⇌ cardiolipin (1-18:1, 2-16:1, 3-16:1, 4-18:1) + 1-acylglycerophosphocholine (16:1)  (cytoplasm)
   Genes: TAZ1

124. lysoPC acyltransferase (1-16:1, 2-16:1), mitochondrial membrane (r_2814)
   1-acylglycerophosphocholine (16:1) + palmitoleoyl-CoA(4-) → phosphatidylcholine (1-16:1, 2-16:1) + CoA  (cytoplasm)

125. lysoPC acyltransferase (1-16:1, 2-18:1), mitochondrial membrane (r_2815)
   1-acylglycerophosphocholine (16:1) + oleoyl-CoA → phosphatidylcholine (1-16:1, 2-18:1) + CoA  (cytoplasm)

126. CL (1-16:0, 2-18:1, 3-16:0, 4-18:1) phospholipase (3-position), mitochondrial membrane (r_2616)
   H2O + cardiolipin (1-16:0, 2-18:1, 3-16:0, 4-18:1) → H+ + palmitate + monolysocardiolipin (1-16:0, 2-18:1, 4-18:1)  (cytoplasm)
   Genes: CLD1

127. lysoPC acyltransferase (1-16:0, 2-16:1), mitochondrial membrane (r_2812)
   1-acylglycerophosphocholine (16:0) + palmitoleoyl-CoA(4-) → phosphatidylcholine (1-16:0, 2-16:1) + CoA  (cytoplasm)

128. lysoPC acyltransferase (1-16:0, 2-18:1), mitochondrial membrane (r_2813)
   1-acylglycerophosphocholine (16:0) + oleoyl-CoA → phosphatidylcholine (1-16:0, 2-18:1) + CoA  (cytoplasm)

129. lysoPC acyltransferase (1-18:0, 2-16:1), mitochondrial membrane (r_2816)
   1-acylglycerophosphocholine (18:0) + palmitoleoyl-CoA(4-) → phosphatidylcholine (1-18:0, 2-16:1) + CoA  (cytoplasm)

130. lysoPC acyltransferase (1-18:0, 2-18:1), mitochondrial membrane (r_2817)
   1-acylglycerophosphocholine (18:0) + oleoyl-CoA → phosphatidylcholine (1-18:0, 2-18:1) + CoA  (cytoplasm)

131. PI phospholipase B (1-16:1, 2-18:1), cell envelope (r_3075)
   1-phosphatidyl-1D-myo-inositol (1-16:1, 2-18:1) + H2O → H+ + oleate + 1-acylglycerophosphoinositol (16:1)  (cytoplasm)
   Genes: PLB3

132. LPI phospholipase B (16:1), cell envelope (r_3079)
   H2O + 1-acylglycerophosphoinositol (16:1) → 2 H+ + palmitoleate + 1-(sn-glycero-3-phospho)-1D-myo-inositol  (cytoplasm)
   Genes: PLB3
   Note: model.S(600,1753) curated (PR #222)

133. PC phospholipase D (1-18:0, 2-18:1), cell envelope (r_3110)
   H+ + H2O + phosphatidylcholine (1-18:0, 2-18:1) → choline + phosphatidate (1-18:0, 2-18:1)  (cytoplasm)
   Genes: SPO14
   Note: model.S(600,1784) curated (PR #222)

Genes: GUT2, GPD1, GPD2, ECT1, AYR1, CDS1, CHO1, PSD1, PSD2, CHO2, OPI3, DGK1, EPT1, CPT1, PGS1, GEP4, CRD1, CLD1, TAZ1, PLB3, PGC1, SPO14